Cell wall biosynthesis in Lactobacillus iners LactinV 11V1 d
Subsystem of AGORA2 Lactobacillus iners LactinV 11V1 d, a genome-scale metabolic model of Lactobacillus iners LactinV 11V1 d, version 2.01. It holds 49 reactions and 29 genes.
Reactions are grouped by the subsystem they have in other AGORA2 strains.

1. R07384
   CMP + 2 H+ + Plasmenylethanolamine ⇌ 1-Alkenyl-2-acylglycerol + CDP-ethanolamine(1-)  (cytoplasm)
   Genes: WP_006730162.1 or HMPREF9214_RS00930

2. CDP-glycerol polyglycerophosphate glycerophosphotransferase
   N-Acetyl-beta-D-mannosaminyl-1,4-N-acetyl-D- glucosaminyldiphosphoundecaprenol + 45 CDPglycerol ⇌ 45 CMP + 45 H+ + Prenol-45n teichoic acid  (cytoplasm)
   Genes: HMPREF9214_RS03775 and unknown gene

3. D-alanine-polyphosphoribitol ligase
   45 D-alanine + 45 ATP + Prenol-45n teichoic acid → 45 AMP + 45 H2O + 45 Diphosphate + Prenol-45n teichoic acid-alanine substituted  (cytoplasm)
   Genes: (HMPREF9214_RS04630 or HMPREF9214_RS04625) and HMPREF9214_RS04635 and (dltC [WP_006729242.1] or HMPREF9214_RS04620) and unknown gene

4. Teichoic acid D-alanine substituted export
   Peptidoglycan polymer (n-1 subunits) + Prenol-45n teichoic acid-alanine substituted ⇌ glycerol teichoic acid (n=45), linked, D-ala substituted + Undecaprenyl phosphate  (cytoplasm)

5. UDP-N-acetylglucosamine:undecaprenylphosphate N-acetylglucosamine -1-phosphate transferase, EC 2.7.8.33
   UDP-N-acetyl-alpha-D-glucosamine(2-) + Undecaprenyl phosphate → UMP + Undecaprenyl diphospho N-acetyl-glucosamine  (cytoplasm)
   Genes: HMPREF9214_RS00030

6. Minor teichoic acid synthesis (n=30)
   H2O + 30 UDP-N-acetyl-D-galactosamine(2-) + 30 UDPglucose ⇌ minor teichoic acid (acetylgalactosamine glucose phosphate, n=30) + 30 UDP + 30 UMP  (cytoplasm)

7. phospho-N-acetylmuramoyl-pentapeptide-transferase (gamma-glutamate), EC 2.7.8.13
   UDP-N-acetylmuramoyl-L-alanyl-gamma-D-glutamyl-L-lysyl-D-alanyl-D-alanine + Undecaprenyl phosphate → Undecaprenyl-diphospho-N-acetylmuramoyl-L-alanyl-gamma-D-glutamyl-L-lysyl-D-alanyl-D-alanine + UMP  (cytoplasm)
   Genes: HMPREF9214_RS00930 or WP_006730162.1

8. UDP-N-acetylglucosamine-N-acetylmuramyl-(pentapeptide)pyrophosphoryl-undecaprenol N-acetylglucosamine transferase, EC 2.4.1.227
   Undecaprenyl-diphospho-N-acetylmuramoyl-L-alanyl-gamma-D-glutamyl-L-lysyl-D-alanyl-D-alanine + UDP-N-acetyl-alpha-D-glucosamine(2-) → H+ + Undecaprenyl-diphospho-N-acetylmuramoyl-(N-acetylglucosamine)-L-alanyl-gamma-D-glutamyl-L-lysyl-D-alanyl-D-alanine + UDP  (cytoplasm)
   Genes: murG [WP_006730078.1] or HMPREF9214_RS00920

9. glutamine synthetase (uaaGgla), EC 6.3.1.2
   ATP + Ammonium + Undecaprenyl-diphospho-N-acetylmuramoyl-(N-acetylglucosamine)-L-alanyl-gamma-D-glutamyl-L-lysyl-D-alanyl-D-alanine → ADP + H+ + phosphate + Undecaprenyl-diphospho-N-acetylmuramoyl-(N-acetylglucosamine)-L-alanyl-D-isoglutaminyl-L-lysyl-D-alanyl-D-alanine  (cytoplasm)
   Genes: HMPREF9214_RS00375

10. phospho-N-acetylmuramoyl-pentapeptide-transferase (meso-2,6-diaminopimelate), EC 2.7.8.13
   Undecaprenyl phosphate + UDP-N-acetylmuramoyl-L-alanyl-D-glutamyl-meso-2,6-diaminopimeloyl-D-alanyl-D-alanine → Undecaprenyl-diphospho-N-acetylmuramoyl-L-alanyl-D-glutamyl-meso-2,6-diaminopimeloyl-D-alanyl-D-alanine + UMP  (cytoplasm)
   Genes: HMPREF9214_RS00930 or WP_006730162.1

11. UDP-N-acetylglucosamine-N-acetylmuramyl-(pentapeptide)pyrophosphoryl-undecaprenol N-acetylglucosamine transferase, EC 2.4.1.227
   UDP-N-acetyl-alpha-D-glucosamine(2-) + Undecaprenyl-diphospho-N-acetylmuramoyl-L-alanyl-D-glutamyl-meso-2,6-diaminopimeloyl-D-alanyl-D-alanine → H+ + Undecaprenyl-diphospho-N-acetylmuramoyl-(N-acetylglucosamine)-L-ala-D-glu-meso-2,6-diaminopimeloyl-D-ala-D-ala + UDP  (cytoplasm)
   Genes: murG [WP_006730078.1] or HMPREF9214_RS00920

12. glutamine synthetase (uaagmda), EC 6.3.1.2
   ATP + Ammonium + Undecaprenyl-diphospho-N-acetylmuramoyl-(N-acetylglucosamine)-L-ala-D-glu-meso-2,6-diaminopimeloyl-D-ala-D-ala → ADP + H+ + phosphate + Undecaprenyl-diphospho-N-acetylmuramoyl-(N-acetylglucosamine)-L-alanyl-D-glutaminyl-meso-2,6-diaminopimeloyl-D-alanyl-D-alanine  (cytoplasm)
   Genes: HMPREF9214_RS00375

13. Peptidoglycan subunit synthesis
   Peptidoglycan polymer (n-1 subunits) + H+ + Undecaprenyl-diphospho-N-acetylmuramoyl-(N-acetylglucosamine)-L-ala-D-glu-meso-2,6-diaminopimeloyl-D-ala-D-ala → Peptidoglycan polymer (n subunits) + CO2 + Undecaprenyl diphosphate  (cytoplasm)
   Genes: HMPREF9214_RS01900

14. undecaprenyl-diphosphatase, EC 3.6.1.27
   H2O + Undecaprenyl diphosphate → H+ + phosphate + Undecaprenyl phosphate  (cytoplasm)
   Genes: HMPREF9214_RS00095 or WP_006729551.1

15. Teichoic acid glucose substituted export
   Peptidoglycan polymer (n-1 subunits) + Prenol-45n teichoic acid-glucose substituted ⇌ glycerol teichoic acid (n=45), linked, glucose substituted + Undecaprenyl phosphate  (cytoplasm)

16. Teichoic acid unsubstituted export
   Peptidoglycan polymer (n-1 subunits) + Prenol-45n teichoic acid ⇌ glycerol teichoic acid (n=45), linked, unsubstituted + Undecaprenyl phosphate  (cytoplasm)

17. Polyglycerol-phosphate alpha-glucosyltransferase
   Prenol-45n teichoic acid + 45 UDPglucose ⇌ 45 H+ + Prenol-45n teichoic acid-glucose substituted + 45 UDP  (cytoplasm)

18. Ethanolamine ammonia-lyase, EC 4.3.1.7
   Ethanolamine → Acetaldehyde + Ammonium  (cytoplasm)
   Genes: HMPREF9214_RS02685 or WP_006728889.1

19. glucosamine-1-phosphate N-acetyltransferase, EC 2.3.1.157
   Acetyl-CoA + D-Glucosamine 1-phosphate → N-Acetyl-D-glucosamine 1-phosphate + CoA + H+  (cytoplasm)
   Genes: 879300.3.600_5_4.peg

20. glutamine synthetase (uaaAgld), EC 6.3.1.2
   ATP + Ammonium + Undecaprenyl-diphospho-N-acetylmuramoyl-(N-acetylglucosamine)-L-alanyl-D-glutamyl-L-lysyl-D-alanyl-D-alanine → ADP + H+ + phosphate + Undecaprenyl-diphospho-N-acetylmuramoyl-(N-acetylglucosamine)-L-alanyl-D-glutaminyl-L-lysyl-D-alanyl-D-alanine  (cytoplasm)
   Genes: HMPREF9214_RS00375

21. Hexadecanoyl(palmitoyl)-glycerol-3-phosphate O-acyltransferase
   Glycerol 3-phosphate + fa6coa,Iso-C16:0 CoA Isohexadecanoyl-CoA ⇌ 1-hexadecanoyl-sn-glycerol 3-phosphate + CoA  (cytoplasm)
   Genes: HMPREF9214_RS04410 and unknown gene

22. phosphoglucosamine mutase, EC 5.4.2.10
   D-Glucosamine 1-phosphate ⇌ D-Glucosamine 6-phosphate  (cytoplasm)
   Genes: 879300.3.811_3.peg or 879300.3.850_3.peg

23. Stearoyl-glycerol-3-phosphate O-acyltransferase
   Glycerol 3-phosphate + Stearoyl-CoA (n-C18:0CoA) → 1-octadecanoyl-sn-glycerol 3-phosphate + CoA  (cytoplasm)
   Genes: HMPREF9214_RS04410 and unknown gene

24. Tetradecanoyl-CoA(myristoyl)-glycerol-3-phosphate O-acyltransferase
   Glycerol 3-phosphate + Tetradecanoyl-CoA (n-C14:0CoA) ⇌ 1-tetradecanoyl-sn-glycerol 3-phosphate + CoA  (cytoplasm)
   Genes: unknown gene and HMPREF9214_RS04410

25. myristoyl-lipoteichoic acid synthesis (n=24), linked, unsubstituted, EC 2.7.8.12
   24 CDPglycerol + Diglucosyl-1,2 dimyristoylglycerol ⇌ 24 CMP + 24 H+ + Myristoyllipoteichoic acid (n=24), linked, unsubstituted  (cytoplasm)
   Genes: HMPREF9214_RS03775

26. myristoyl-lipoteichoic acid synthesis (n=24), linked, N-acetylglucosamine substituted, EC 2.7.8.-
   Myristoyllipoteichoic acid (n=24), linked, unsubstituted + 24 UDP-N-acetyl-alpha-D-glucosamine(2-) ⇌ 24 H+ + Myristoyllipoteichoic acid (n=24), linked, N-acetyl-D-glucosamine + 24 UDP  (cytoplasm)
   Genes: HMPREF9214_RS00030

27. palmitoyl-lipoteichoic acid synthesis (n=24), linked, unsubstituted, EC 2.7.8.12
   24 CDPglycerol + Diglucosyl-1,2 dipalmitoylglycerol ⇌ 24 CMP + 24 H+ + Palmitoyllipoteichoic acid (n=24), linked, unsubstituted  (cytoplasm)
   Genes: HMPREF9214_RS03775

28. palmitoyl-lipoteichoic acid synthesis (n=24), linked, N-acetylglucosamine substituted, EC 2.7.8.-
   Palmitoyllipoteichoic acid (n=24), linked, unsubstituted + 24 UDP-N-acetyl-alpha-D-glucosamine(2-) ⇌ 24 H+ + Palmitoyllipoteichoic acid (n=24), linked, N-acetyl-D-glucosamine + 24 UDP  (cytoplasm)
   Genes: HMPREF9214_RS00030

29. stearoyl-lipoteichoic acid synthesis (n=24), linked, unsubstituted, EC 2.7.8.12
   24 CDPglycerol + Diglucosyl-1,2 distearoylglycerol ⇌ 24 CMP + 24 H+ + Stearoyllipoteichoic acid (n=24), linked, unsubstituted  (cytoplasm)
   Genes: HMPREF9214_RS03775

30. stearoyl-lipoteichoic acid synthesis (n=24), linked, N-acetylglucosamine substituted, EC 2.7.8.-
   Stearoyllipoteichoic acid (n=24), linked, unsubstituted + 24 UDP-N-acetyl-alpha-D-glucosamine(2-) ⇌ 24 H+ + Stearoyllipoteichoic acid (n=24), linked, N-acetyl-D-glucosamine + 24 UDP  (cytoplasm)
   Genes: HMPREF9214_RS00030

31. anteisopentadecanoyl-lipoteichoic acid synthesis (n=24), linked, unsubstituted, EC 2.7.8.12
   24 CDPglycerol + Diglucosyl-1,2 dianteisopentadecanoylglycerol ⇌ Anteisopentadecanoyllipoteichoic acid (n=24), linked, unsubstituted + 24 CMP + 24 H+  (cytoplasm)
   Genes: HMPREF9214_RS03775

32. anteisopentadecanoyl-lipoteichoic acid synthesis (n=24), linked, N-acetylglucosamine substituted, EC 2.7.8.-
   Anteisopentadecanoyllipoteichoic acid (n=24), linked, unsubstituted + 24 UDP-N-acetyl-alpha-D-glucosamine(2-) ⇌ Anteisopentadecanoyllipoteichoic acid (n=24), linked, N-acetyl-D-glucosamine + 24 H+ + 24 UDP  (cytoplasm)
   Genes: HMPREF9214_RS00030

33. anteisoheptadecanoyl-lipoteichoic acid synthesis (n=24), linked, unsubstituted, EC 2.7.8.12
   24 CDPglycerol + Diglucosyl-1,2 dianteisoheptadecanoylglycerol ⇌ Anteisoheptadecanoyllipoteichoic acid (n=24), linked, unsubstituted + 24 CMP + 24 H+  (cytoplasm)
   Genes: HMPREF9214_RS03775

34. anteisoheptadecanoyl-lipoteichoic acid synthesis (n=24), linked, N-acetylglucosamine substituted, EC 2.7.8.-
   Anteisoheptadecanoyllipoteichoic acid (n=24), linked, unsubstituted + 24 UDP-N-acetyl-alpha-D-glucosamine(2-) ⇌ Anteisoheptadecanoyllipoteichoic acid (n=24), linked, N-acetyl-D-glucosamine + 24 H+ + 24 UDP  (cytoplasm)
   Genes: HMPREF9214_RS00030

35. isotetradecanoyl-lipoteichoic acid synthesis (n=24), linked, unsubstituted, EC 2.7.8.12
   24 CDPglycerol + Diglucosyl-1,2 diisotetradecanoylglycerol ⇌ 24 CMP + 24 H+ + Isotetradecanoyllipoteichoic acid (n=24), linked, unsubstituted  (cytoplasm)
   Genes: HMPREF9214_RS03775

36. isotetradecanoyl-lipoteichoic acid synthesis (n=24), linked, N-acetylglucosamine substituted, EC 2.7.8.-
   Isotetradecanoyllipoteichoic acid (n=24), linked, unsubstituted + 24 UDP-N-acetyl-alpha-D-glucosamine(2-) ⇌ 24 H+ + Isotetradecanoyllipoteichoic acid (n=24), linked, N-acetyl-D-glucosamine + 24 UDP  (cytoplasm)
   Genes: HMPREF9214_RS00030

37. isopentadecanoyl-lipoteichoic acid synthesis (n=24), linked, unsubstituted, EC 2.7.8.12
   24 CDPglycerol + Diglucosyl-1,2 diisopentadecanoylglycerol ⇌ 24 CMP + 24 H+ + Isopentadecanoyllipoteichoic acid (n=24), linked, unsubstituted  (cytoplasm)
   Genes: HMPREF9214_RS03775

38. isopentadecanoyl-lipoteichoic acid synthesis (n=24), linked, N-acetylglucosamine substituted, EC 2.7.8.-
   Isopentadecanoyllipoteichoic acid (n=24), linked, unsubstituted + 24 UDP-N-acetyl-alpha-D-glucosamine(2-) ⇌ 24 H+ + Isopentadecanoyllipoteichoic acid (n=24), linked, N-acetyl-D-glucosamine + 24 UDP  (cytoplasm)
   Genes: HMPREF9214_RS00030

39. isohexadecanoyl-lipoteichoic acid synthesis (n=24), linked, unsubstituted, EC 2.7.8.12
   24 CDPglycerol + Diglucosyl-1,2 diisohexadecanoylglycerol ⇌ 24 CMP + 24 H+ + Isohexadecanoyllipoteichoic acid (n=24), linked, unsubstituted  (cytoplasm)
   Genes: HMPREF9214_RS03775

40. isohexadecanoyl-lipoteichoic acid synthesis (n=24), linked, N-acetylglucosamine substituted, EC 2.7.8.-
   Isohexadecanoyllipoteichoic acid (n=24), linked, unsubstituted + 24 UDP-N-acetyl-alpha-D-glucosamine(2-) ⇌ 24 H+ + Isohexadecanoyllipoteichoic acid (n=24), linked, N-acetyl-D-glucosamine + 24 UDP  (cytoplasm)
   Genes: HMPREF9214_RS00030

41. isoheptadecanoyl-lipoteichoic acid synthesis (n=24), linked, unsubstituted, EC 2.7.8.12
   24 CDPglycerol + Diglucosyl-1,2 diisoheptadecanoylglycerol ⇌ 24 CMP + 24 H+ + Isoheptadecanoyllipoteichoic acid (n=24), linked, unsubstituted  (cytoplasm)
   Genes: HMPREF9214_RS03775

42. isoheptadecanoyl-lipoteichoic acid synthesis (n=24), linked, N-acetylglucosamine substituted, EC 2.7.8.-
   Isoheptadecanoyllipoteichoic acid (n=24), linked, unsubstituted + 24 UDP-N-acetyl-alpha-D-glucosamine(2-) ⇌ 24 H+ + Isoheptadecanoyllipoteichoic acid (n=24), linked, N-acetyl-D-glucosamine + 24 UDP  (cytoplasm)
   Genes: HMPREF9214_RS00030

43. UDP-N-acetylenolpyruvoylglucosamine reductase, EC 1.1.1.158
   H+ + NADPH + UDP-N-acetyl-3-O-(1-carboxyvinyl)-D-glucosamine → NADP+ + UDP-N-acetylmuramate  (cytoplasm)
   Genes: HMPREF9214_RS04175 or WP_006730662.1

44. UDP-N-acetylmuramoyl-L-alanine synthetase, EC 6.3.2.8
   L-alanine + ATP + UDP-N-acetylmuramate → ADP + H+ + phosphate + UDP-N-acetylmuramoyl-L-alanine  (cytoplasm)
   Genes: HMPREF9214_RS01835

45. UDP-N-acetylmuramoyl-L-alanyl-D-glutamate synthetase, EC 6.3.2.9
   ATP + D-Glutamate + UDP-N-acetylmuramoyl-L-alanine → ADP + H+ + phosphate + UDP-N-acetylmuramoyl-L-alanyl-D-glutamate  (cytoplasm)
   Genes: WP_006729184.1 or HMPREF9214_RS00925

46. UDP-N-acetylmuramoyl-L-alanyl-D-glutamate:L-lysine ligase
   ATP + L-lysine + UDP-N-acetylmuramoyl-L-alanyl-D-glutamate ⇌ ADP + H+ + phosphate + UDP-N-acetylmuramoyl-L-alanyl-alpha-D-glutamyl-L-lysine  (cytoplasm)
   Genes: G6Z82_RS03670 [WP_006730175.1] or HMPREF9214_RS00405

47. UDP-N-acetylmuramoyl-L-alanyl-D-glutamyl-meso-2,6-diaminopimelate synthetase, EC 6.3.2.13
   meso-2,6-Diaminoheptanedioate + ATP + UDP-N-acetylmuramoyl-L-alanyl-D-glutamate → ADP + H+ + phosphate + UDP-N-acetylmuramoyl-L-alanyl-D-gamma-glutamyl-meso-2,6-diaminopimelate  (cytoplasm)
   Genes: WP_006730942.1

48. UDP-N-acetylmuramoyl-L-alanyl-D-glutamyl-meso-2,6-diaminopimeloyl-D-alanyl-D-alanine synthetase, EC 6.3.2.15
   D-Alanyl-D-alanine + ATP + UDP-N-acetylmuramoyl-L-alanyl-D-gamma-glutamyl-meso-2,6-diaminopimelate → ADP + H+ + phosphate + UDP-N-acetylmuramoyl-L-alanyl-D-glutamyl-meso-2,6-diaminopimeloyl-D-alanyl-D-alanine  (cytoplasm)

49. Undecaprenyl diphosphate synthase, EC 2.5.1.31
   Farnesyl diphosphate + 8 Isopentenyl diphosphate → 8 Diphosphate + Undecaprenyl diphosphate  (cytoplasm)